Aflatoxin biosynthesis in Helicobacter pylori (strain v225d)
Subsystem of Path2Models BMID000000142429, a genome-scale metabolic model of Helicobacter pylori (strain v225d). It holds 1 reaction and 4 genes.
The model assigns no subsystems; reactions are grouped by the KEGG pathway of their KEGG reaction, so a group may be only a fragment of its pathway. Arrows are two-way because the pipeline did not curate directions.

- H(+) + malonyl-CoA(5-) + ADP + phosphate <=> acetyl-CoA(4-) + ATP + bicarbonate in the intracellular. Acetyl-CoA:carbon-dioxide ligase (ADP-forming) (EC 6.4.1.2), encoded by HPV225_0563 or HPV225_0977 or HPV225_1100 or HPV225_1101.

Genes: HPV225_0563, HPV225_0977, HPV225_1100, HPV225_1101